iJL197 (jclachance/iJL208): genome-scale metabolic model of an organism or community that the file does not name
File iJL208_2018_12_07_12:48:24.json in the GitHub repository jclachance/iJL208.

The model has 362 reactions, 348 metabolites and 201 genes. Metabolites by compartment: cytosol 264, extracellular space 84.

Subsystems (reactions, genes):
- Extracellular exchange: 83, 0
- Transport: 64, 42
- Nucleotide Salvage Pathway: 62, 31
- tRNA Charging: 22, 26
- Membrane Lipid Metabolism: 17, 13
- Amino acid salvage: 17, 7
- Cofactor and Prosthetic Group Biosynthesis: 16, 14
- Inorganic Ion Transport and Metabolism: 14, 11
- Glycolysis/Gluconeogenesis: 12, 15
- Alternate Carbon Metabolism: 11, 13
- Cell Enveloppe Biosynthesis: 10, 4
- Glycerophospholipid Metabolism: 5, 4
- Folate Metabolism: 5, 3
- Pentose Phosphate Pathway: 5, 5
- Intracellular demand: 4, 0
- Reactions with no subsystem: 4, 1
- Oxydoreduction balance: 4, 3
- Pyruvate Metabolism: 3, 3
- Biomass and maintenance functions: 1, 0
- Energy Metabolism: 1, 8
- Sulfur Metabolism: 1, 1
- Exchange and demand reactions: 1, 0

Biomass reaction Biomass objective function: 0.501149 L-Alanyl-tRNA(Ala) + 0.10969 L-Arginyl-tRNA(Arg) + 0.237151 L-Asparaginyl-tRNA(Asn) + 0.215942 L-Aspartyl-tRNA(Asp) + 0.264309 ATP + 0.0207928 Calcium + 0.0235053 Chloride + 0.0141403 Co2+ + 0.100758 CTP + 0.0131139 Cu2+ + 0.0225456 L-Cysteinyl-tRNA(Cys) + 0.0181164 dATP + 0.00726675 dCTP + 0.00638056 dGTP + 0.018655 dTTP + 0.286069 L-Glutamyl-tRNA(Glu) + 0.524201 Glycyl-tRNA(Gly) + 0.116568 GTP + 0.0462917 L-Histidyl-tRNA(His) + 0.349182 L-Isoleucyl-tRNA(Ile) + 0.0213138 potassium + 0.33252 L-Leucyl-tRNA(Leu) + 0.373455 L-Lysine-tRNA (Lys) + 0.0884883 L-Methionyl-tRNA (Met) + 0.0342865 magnesium + 0.0151686 Mn2+ + 0.00521037 Molybdate + 0.036248 Sodium + 0.0461976 Ammonium + 0.0141981 Nickel + 0.11983 L-Phenylalanyl-tRNA(Phe) + 0.137718 L-Prolyl-tRNA(Pro) + 0.303266 L-Seryl-tRNA(Ser) + 0.266496 L-Threonyl-tRNA(Thr) + 0.0167442 L-Tryptophanyl-tRNA(Trp) + 0.0821225 L-Tyrosyl-tRNA(Tyr) + 0.211314 UTP + 0.331687 L-Valyl-tRNA(Val) + 0.0127403 Zinc => 0.0504187 Diphosphate + 0.501149 tRNA(Ala) + 0.10969 tRNA(Arg) + 0.237151 tRNA(Asn) + 0.215942 tRNA(Asp) + 0.0225456 tRNA(Cys) + 0.286069 tRNA (Glu) + 0.524201 tRNA(Gly) + 0.0462917 tRNA(His) + 0.349182 tRNA(Ile) + 0.33252 tRNA(Leu) + 0.373455 tRNA(Lys) + 0.0884883 tRNA(Met) + 0.11983 tRNA(Phe) + 0.137718 tRNA(Pro) + 0.303266 tRNA(Ser) + 0.266496 tRNA(Thr) + 0.0167442 tRNA(Trp) + 0.0821225 tRNA(Tyr) + 0.331687 tRNA(Val)